GCA_900637515.1 (dienerlab/2026_strain_course): sedoheptulose bisphosphate bypass
Organism: an organism or community that the file does not name
5 reactions and 2 genes.

1. D-fructose-1,6-bisphosphate D-glyceraldehyde-3-phosphate-lyase (glycerone-phosphate-forming), EC 4.1.2.13
   D-fructose-1,6-bisphosphate <=> Glycerone-phosphate + Glyceraldehyde3-phosphate  (cytosol)
   Genes: LR134375_1_708

2. Sedoheptulose 1,7-bisphosphate D-glyceraldehyde-3-phosphate-lyase, EC 4.1.2.13
   Sedoheptulose 1,7-bisphosphate <=> Glycerone-phosphate + D-Erythrose4-phosphate  (cytosol)
   Genes: LR134375_1_708

3. D-Fructose 1-phosphate D-glyceraldehyde-3-phosphate-lyase, EC 4.1.2.13
   D-fructose-1-phosphate <=> Glycerone-phosphate + D-Glyceraldehyde  (cytosol)
   Genes: LR134375_1_708

4. beta-D-fructose-1,6-bisphosphate D-glyceraldehyde-3-phosphate-lyase (glycerone-phosphate-forming), EC 4.1.2.13
   1,6-di-O-phosphonato-beta-D-fructofuranose <=> Glycerone-phosphate + Glyceraldehyde3-phosphate  (cytosol)
   Genes: LR134375_1_708

5. ATP:Sedoheptulose 7-phosphate 1-phosphotransferase, EC 2.7.1.11
   ATP + Sedoheptulose7-phosphate => H+ + ADP + Sedoheptulose 1,7-bisphosphate  (cytosol)
   Genes: LR134375_1_787